Organism: Mus musculus
Category: Metabolite Pathway / Metabolic
Propagated by homology from PW042059

Summary:
A triglyceride (TG, triacylglycerol, TAG, or triacylglyceride) is an ester derived from glycerol and three fatty acids. Triglycerides are the main constituents of body fat in humans and other animals, as well as vegetable fat. They are also present in the blood to enable the bidirectional transference of adipose fat and blood glucose from the liver, and are a major component of human skin oils. (Wikipedia) De novo biosynthesis of triglycerides is also known as the phosphatidic acid pathway, and it is mainly associated with the liver and adipose tissue. All membrane-localized enzymes are coloured dark green in the image. First, dihydroxyacetone phosphate (or glycerone phosphate) from glycolysis is used by the cytosolic enzyme glycerol-3-phosphate dehydrogenase [NAD(+)] to synthesize sn-glycerol 3-phosphate. Second, the mitochondrial outer membrane enzyme glycerol-3-phosphate acyltransferase esterifies an acyl-group to the sn-1 position of sn-glycerol 3-phosphate to form 1-acyl-sn-glycerol 3-phosphate (lysophosphatidic acid or LPA). The next three steps are localized to the endoplasmic reticulum membrane. The enzyme 1-acyl-sn-glycerol-3-phosphate acyltransferase converts LPA into phosphatidic acid (1,2-diacyl-sn-glycerol 3-phosphate) by esterifying an acyl-group to the sn-2 position of the glycerol backbone. Next, magnesium-dependent phosphatidate phosphatase catalyzes the conversion of phosphatidic acid into diacylglycerol. Last, the enzyme diacylglycerol O-acyltransferase synthesizes triacylglycerol from diacylglycerol and a fatty acyl-CoA.

Reactions among these elements:
1. Dihydroxyacetone phosphate + NADH => Glycerol 3-phosphate + NAD; catalysed by Glycerol-3-phosphate dehydrogenase [NAD(+)], cytoplasmic (Gpd1)
2. Isoheneicosanoyl-CoA + Glycerol 3-phosphate => Coenzyme A + LysoPA(i-21:0/0:0); catalysed by Glycerol-3-phosphate acyltransferase (Gpam)
3. LysoPA(i-21:0/0:0) + Anteisoheptadecanoyl-CoA => Coenzyme A + PA(i-21:0/a-17:0); catalysed by 1-Acyl-sn-glycerol-3-phosphate acyltransferase (Agpat2)
4. PA(i-21:0/a-17:0) + Water => DG(i-21:0/a-17:0/0:0) + Phosphate; catalysed by Phosphatidate phosphatase (Lpin1)
5. DG(i-21:0/a-17:0/0:0) + Octanoyl-CoA => TG(i-21:0/a-17:0/8:0) + Coenzyme A; catalysed by Diacylglycerol O-acyltransferase

Proteins:
Glycerol-3-phosphate dehydrogenase [NAD(+)], cytoplasmic (Gpd1, P13707)

Metabolites:
Anteisoheptadecanoyl-CoA; Coenzyme A; DG(i-21:0/a-17:0/0:0); Dihydroxyacetone phosphate; Glycerol 3-phosphate; Hydrogen Ion; Isoheneicosanoyl-CoA; LysoPA(i-21:0/0:0); NAD; NADH; Octanoyl-CoA; PA(i-21:0/a-17:0); Phosphate; TG(i-21:0/a-17:0/8:0); Water

References:
PMID 3027100, PMID 3755721, PMID 3015943, PMID 1721057, PMID 16682971, PMID 16141072, PMID 9299423, PMID 14656967, PMID 15367102, PMID 11792863, PMID 11138012, PMID 9789033

Pathway: De Novo Triacylglycerol Biosynthesis TG(i-21:0/a-17:0/8:0) (SMP0148398, PW150067)